A KEGG organism pathway
Organism: Geothrix sp. L227-G1 (Prokaryotes > Bacteria > Acidobacteriota > Geothrix)
Derived from the reference map by orthology, which does not show that the pathway is active here.
Only part of this genome's gene assignments is listed here. (part 1 of 3)

Reaction sequence 1 (genes listed for only part of it):
1) Acetyl-[acyl-carrier protein] + Malonyl-[acyl-carrier protein] <=> Acetoacetyl-[acp]. Reaction R04355.
2) Acetoacetyl-[acp] <=> (3R)-3-Hydroxybutanoyl-[acyl-carrier protein]. (3R)-3-Hydroxybutanoyl-[acyl-carrier protein] + NADP+ <=> Acetoacetyl-[acp] + NADPH + H+ (R04533, EC 1.1.1.100). Catalysed by 3-oxoacyl-[acyl-carrier protein] reductase: QOZ81_000610.
3) (3R)-3-Hydroxybutanoyl-[acyl-carrier protein] <=> But-2-enoyl-[acyl-carrier protein]. (3R)-3-Hydroxybutanoyl-[acyl-carrier protein] <=> But-2-enoyl-[acyl-carrier protein] + H2O (R04428, EC 4.2.1.59). Catalysed by 3-hydroxyacyl-[acyl-carrier-protein] dehydratase: fabZ (QOZ81_000357).
4) But-2-enoyl-[acyl-carrier protein] <=> Butyryl-[acp]. Reaction R04429 or R04430.
5) Butyryl-[acp] + Malonyl-[acyl-carrier protein] <=> 3-Oxohexanoyl-[acp]. Reaction R04952.
6) 3-Oxohexanoyl-[acp] <=> (3R)-3-Hydroxyhexanoyl-[acyl-carrier protein]. (3R)-3-Hydroxyhexanoyl-[acyl-carrier protein] + NADP+ <=> 3-Oxohexanoyl-[acp] + NADPH + H+ (R04953, EC 1.1.1.100). Catalysed by 3-oxoacyl-[acyl-carrier protein] reductase: QOZ81_000610.
7) (3R)-3-Hydroxyhexanoyl-[acyl-carrier protein] <=> trans-Hex-2-enoyl-[acp]. (3R)-3-Hydroxyhexanoyl-[acyl-carrier protein] <=> trans-Hex-2-enoyl-[acp] + H2O (R04954, EC 4.2.1.59). Catalysed by 3-hydroxyacyl-[acyl-carrier-protein] dehydratase: fabZ.
8) trans-Hex-2-enoyl-[acp] <=> Hexanoyl-[acp]. Reaction R04955 or R04956.
9) Hexanoyl-[acp] + Malonyl-[acyl-carrier protein] <=> 3-Oxooctanoyl-[acp]. Reaction R04957.
10) 3-Oxooctanoyl-[acp] <=> (3R)-3-Hydroxyoctanoyl-[acyl-carrier protein]. (3R)-3-Hydroxyoctanoyl-[acyl-carrier protein] + NADP+ <=> 3-Oxooctanoyl-[acp] + NADPH + H+ (R04536, EC 1.1.1.100). Catalysed by 3-oxoacyl-[acyl-carrier protein] reductase: QOZ81_000610.
11) (3R)-3-Hydroxyoctanoyl-[acyl-carrier protein] <=> trans-Oct-2-enoyl-[acp]. (3R)-3-Hydroxyoctanoyl-[acyl-carrier protein] <=> trans-Oct-2-enoyl-[acp] + H2O (R04537, EC 4.2.1.59). Catalysed by 3-hydroxyacyl-[acyl-carrier-protein] dehydratase: fabZ.
12) trans-Oct-2-enoyl-[acp] <=> Octanoyl-[acp]. Reaction R04958 or R04959.
13) Octanoyl-[acp] + Malonyl-[acyl-carrier protein] <=> 3-Oxodecanoyl-[acp]. Reaction R04960.
14) 3-Oxodecanoyl-[acp] <=> (3R)-3-Hydroxydecanoyl-[acyl-carrier protein]. (3R)-3-Hydroxydecanoyl-[acyl-carrier protein] + NADP+ <=> 3-Oxodecanoyl-[acp] + NADPH (R04534, EC 1.1.1.100). Catalysed by 3-oxoacyl-[acyl-carrier protein] reductase: QOZ81_000610.
15) (3R)-3-Hydroxydecanoyl-[acyl-carrier protein] <=> trans-Dec-2-enoyl-[acp]. (3R)-3-Hydroxydecanoyl-[acyl-carrier protein] <=> trans-Dec-2-enoyl-[acp] + H2O (R04535, EC 4.2.1.59). Catalysed by 3-hydroxyacyl-[acyl-carrier-protein] dehydratase: fabZ.
16) trans-Dec-2-enoyl-[acp] <=> Decanoyl-[acp]. Reaction R04961 or R04962.
17) Decanoyl-[acp] + Malonyl-[acyl-carrier protein] <=> 3-Oxododecanoyl-[acp]. Reaction R04963.
18) 3-Oxododecanoyl-[acp] <=> (3R)-3-Hydroxydodecanoyl-[acyl-carrier protein]. (3R)-3-Hydroxydodecanoyl-[acyl-carrier protein] + NADP+ <=> 3-Oxododecanoyl-[acp] + NADPH + H+ (R04964, EC 1.1.1.100). Catalysed by 3-oxoacyl-[acyl-carrier protein] reductase: QOZ81_000610.
19) (3R)-3-Hydroxydodecanoyl-[acyl-carrier protein] <=> trans-Dodec-2-enoyl-[acp]. (3R)-3-Hydroxydodecanoyl-[acyl-carrier protein] <=> trans-Dodec-2-enoyl-[acp] + H2O (R04965, EC 4.2.1.59). Catalysed by 3-hydroxyacyl-[acyl-carrier-protein] dehydratase: fabZ.
20) trans-Dodec-2-enoyl-[acp] <=> Dodecanoyl-[acyl-carrier protein]. Reaction R04724 or R04725.
21) Dodecanoyl-[acyl-carrier protein] + Malonyl-[acyl-carrier protein] <=> 3-Oxotetradecanoyl-[acp]. Reaction R04726.
22) 3-Oxotetradecanoyl-[acp] <=> (3R)-3-Hydroxytetradecanoyl-[acyl-carrier protein]. (3R)-3-Hydroxytetradecanoyl-[acyl-carrier protein] + NADP+ <=> 3-Oxotetradecanoyl-[acp] + NADPH + H+ (R04566, EC 1.1.1.100). Catalysed by 3-oxoacyl-[acyl-carrier protein] reductase: QOZ81_000610.
23) (3R)-3-Hydroxytetradecanoyl-[acyl-carrier protein] <=> trans-Tetradec-2-enoyl-[acp]. (3R)-3-Hydroxytetradecanoyl-[acyl-carrier protein] <=> trans-Tetradec-2-enoyl-[acp] + H2O (R04568, EC 4.2.1.59). Catalysed by 3-hydroxyacyl-[acyl-carrier-protein] dehydratase: fabZ.
24) trans-Tetradec-2-enoyl-[acp] <=> Tetradecanoyl-[acp]. Reaction R04966 or R04967.
25) Tetradecanoyl-[acp] + Malonyl-[acyl-carrier protein] <=> 3-Oxohexadecanoyl-[acp]. Reaction R04968.
26) 3-Oxohexadecanoyl-[acp] <=> (3R)-3-Hydroxypalmitoyl-[acyl-carrier protein]. (3R)-3-Hydroxypalmitoyl-[acyl-carrier protein] + NADP+ <=> 3-Oxohexadecanoyl-[acp] + NADPH + H+ (R04543, EC 1.1.1.100). Catalysed by 3-oxoacyl-[acyl-carrier protein] reductase: QOZ81_000610.
27) (3R)-3-Hydroxypalmitoyl-[acyl-carrier protein] <=> trans-Hexadec-2-enoyl-[acp]. (3R)-3-Hydroxypalmitoyl-[acyl-carrier protein] <=> trans-Hexadec-2-enoyl-[acp] + H2O (R04544, EC 4.2.1.59). Catalysed by 3-hydroxyacyl-[acyl-carrier-protein] dehydratase: fabZ.
28) trans-Hexadec-2-enoyl-[acp] <=> Hexadecanoyl-[acp]. Reaction R04969 or R04970.

Reaction sequence 2 (genes listed for only part of it):
1) Pyruvate <=> (S)-2-Acetolactate. (S)-2-Acetolactate + CO2 <=> 2 Pyruvate (R00226, EC 2.2.1.6). Catalysed by acetolactate synthase I/II/III large subunit: ilvB (QOZ81_002081); acetolactate synthase I/III small subunit: ilvN (QOZ81_002080).
2) (S)-2-Acetolactate <=> 3-Hydroxy-3-methyl-2-oxobutanoic acid (R05071, EC 1.1.1.86). Catalysed by ketol-acid reductoisomerase: ilvC (QOZ81_002079).
3) 3-Hydroxy-3-methyl-2-oxobutanoic acid => (R)-2,3-Dihydroxy-3-methylbutanoate. (R)-2,3-Dihydroxy-3-methylbutanoate + NADP+ <=> 3-Hydroxy-3-methyl-2-oxobutanoic acid + NADPH + H+ (R04440, EC 1.1.1.86). Catalysed by ketol-acid reductoisomerase: ilvC.
Alternative to steps 2-3: (S)-2-Acetolactate => (R)-2,3-Dihydroxy-3-methylbutanoate. (R)-2,3-Dihydroxy-3-methylbutanoate + NADP+ <=> (S)-2-Acetolactate + NADPH + H+ (R04439, EC 1.1.1.86). Catalysed by ketol-acid reductoisomerase: ilvC.
4) (R)-2,3-Dihydroxy-3-methylbutanoate <=> 3-Methyl-2-oxobutanoic acid. (R)-2,3-Dihydroxy-3-methylbutanoate <=> 3-Methyl-2-oxobutanoic acid + H2O (R04441, EC 4.2.1.9). Catalysed by dihydroxy-acid dehydratase: ilvD (QOZ81_002082).
5) 3-Methyl-2-oxobutanoic acid <=> L-Valine. Reaction R01214.
6) New starting compound: 2-Oxobutanoate <=> (S)-2-Aceto-2-hydroxybutanoate. Pyruvate + 2-Oxobutanoate <=> (S)-2-Aceto-2-hydroxybutanoate + CO2 (R08648, EC 2.2.1.6). Catalysed by acetolactate synthase I/II/III large subunit: ilvB; acetolactate synthase I/III small subunit: ilvN.
7) (S)-2-Aceto-2-hydroxybutanoate <=> (R)-3-Hydroxy-3-methyl-2-oxopentanoate (R05069, EC 1.1.1.86). Catalysed by ketol-acid reductoisomerase: ilvC.
8) (R)-3-Hydroxy-3-methyl-2-oxopentanoate => (R)-2,3-Dihydroxy-3-methylpentanoate. (R)-2,3-Dihydroxy-3-methylpentanoate + NADP+ <=> (R)-3-Hydroxy-3-methyl-2-oxopentanoate + NADPH + H+ (R05068, EC 1.1.1.86). Catalysed by ketol-acid reductoisomerase: ilvC.
9) (R)-2,3-Dihydroxy-3-methylpentanoate <=> (S)-3-Methyl-2-oxopentanoic acid. (R)-2,3-Dihydroxy-3-methylpentanoate <=> (S)-3-Methyl-2-oxopentanoic acid + H2O (R05070, EC 4.2.1.9). Catalysed by dihydroxy-acid dehydratase: ilvD.
10) (S)-3-Methyl-2-oxopentanoic acid <=> L-Isoleucine. Reaction R02199.

Reaction sequence 3 (genes listed for only part of it):
1) alpha-D-Glucose <=> alpha-D-Glucose 6-phosphate. Reaction R01786 or R02189 or R09085.
2) alpha-D-Glucose 6-phosphate <=> D-Fructose 6-phosphate. Reaction R13199.
3) D-Fructose 6-phosphate <=> D-Fructose 1,6-bisphosphate. ATP + D-Fructose 6-phosphate <=> ADP + D-Fructose 1,6-bisphosphate (R00756, EC 2.7.1.11). Catalysed by 6-phosphofructokinase 1: pfkA (QOZ81_000471); ATP-dependent phosphofructokinase / diphosphate-dependent phosphofructokinase: QOZ81_001354.
4) D-Fructose 1,6-bisphosphate <=> Glycerone phosphate + D-Glyceraldehyde 3-phosphate (R01068, EC 4.1.2.13). Catalysed by fructose-bisphosphate aldolase, class II: fbaA (QOZ81_003019).
5) Glycerone phosphate <=> D-Glyceraldehyde 3-phosphate. D-Glyceraldehyde 3-phosphate <=> Glycerone phosphate (R01015, EC 5.3.1.1). Catalysed by triosephosphate isomerase (TIM): tpiA (QOZ81_002124).
6) D-Glyceraldehyde 3-phosphate <=> 3-Phospho-D-glyceroyl phosphate. D-Glyceraldehyde 3-phosphate + Orthophosphate + NAD+ <=> 3-Phospho-D-glyceroyl phosphate + NADH + H+ (R01061, EC 1.2.1.12). Catalysed by glyceraldehyde 3-phosphate dehydrogenase (phosphorylating): QOZ81_001851.
7) 3-Phospho-D-glyceroyl phosphate <=> 3-Phospho-D-glycerate. Reaction R01512.
8) 3-Phospho-D-glycerate <=> 2-Phospho-D-glycerate. 2-Phospho-D-glycerate <=> 3-Phospho-D-glycerate (R01518, EC 5.4.2.12). Catalysed by 2,3-bisphosphoglycerate-independent phosphoglycerate mutase: gpmI (QOZ81_002515).
9) 2-Phospho-D-glycerate <=> Phosphoenolpyruvate. 2-Phospho-D-glycerate <=> Phosphoenolpyruvate + H2O (R00658, EC 4.2.1.11). Catalysed by enolase 1/2/3: eno (QOZ81_000107).
10) Phosphoenolpyruvate <=> Pyruvate. ATP + Pyruvate <=> ADP + Phosphoenolpyruvate (R00200, EC 2.7.1.40). Catalysed by pyruvate kinase: pyk (QOZ81_001848).

Reaction sequence 4 (genes listed for only part of it):
1) GTP <=> Formamidopyrimidine nucleoside triphosphate. GTP + H2O <=> Formamidopyrimidine nucleoside triphosphate (R00428, EC 3.5.4.16). Catalysed by GTP cyclohydrolase IA: QOZ81_002977.
2) Formamidopyrimidine nucleoside triphosphate <=> 2,5-Diaminopyrimidine nucleoside triphosphate. Formamidopyrimidine nucleoside triphosphate + H2O <=> 2,5-Diaminopyrimidine nucleoside triphosphate + Formate (R05046, EC 3.5.4.16). Catalysed by GTP cyclohydrolase IA: QOZ81_002977.
3) 2,5-Diaminopyrimidine nucleoside triphosphate <=> 2,5-Diamino-6-(5'-triphosphoryl-3',4'-trihydroxy-2'-oxopentyl)-amino-4-oxopyrimidine (R05048, EC 3.5.4.16). Catalysed by GTP cyclohydrolase IA: QOZ81_002977.
4) 2,5-Diamino-6-(5'-triphosphoryl-3',4'-trihydroxy-2'-oxopentyl)-amino-4-oxopyrimidine <=> 7,8-Dihydroneopterin 3'-triphosphate. 7,8-Dihydroneopterin 3'-triphosphate + H2O <=> 2,5-Diamino-6-(5'-triphosphoryl-3',4'-trihydroxy-2'-oxopentyl)-amino-4-oxopyrimidine (R04639, EC 3.5.4.16). Catalysed by GTP cyclohydrolase IA: QOZ81_002977.
5) 7,8-Dihydroneopterin 3'-triphosphate <=> 6-Carboxy-5,6,7,8-tetrahydropterin. 7,8-Dihydroneopterin 3'-triphosphate + H2O <=> 6-Carboxy-5,6,7,8-tetrahydropterin + Acetaldehyde + Triphosphate (R09959, EC 4.1.2.50). Catalysed by 6-pyruvoyltetrahydropterin/6-carboxytetrahydropterin synthase: queD (QOZ81_002925).
6) 6-Carboxy-5,6,7,8-tetrahydropterin <=> 7-Carboxy-7-carbaguanine. Reaction R10002.
7) 7-Carboxy-7-carbaguanine <=> 7-Cyano-7-carbaguanine. 2 ATP + Ammonia + 7-Carboxy-7-carbaguanine <=> 2 AMP + 2 Diphosphate + 7-Cyano-7-carbaguanine (R09978, EC 6.3.4.20). Catalysed by 7-cyano-7-deazaguanine synthase: queC (QOZ81_000150).
8) 7-Cyano-7-carbaguanine <=> 7-Aminomethyl-7-carbaguanine. 7-Aminomethyl-7-carbaguanine + 2 NADP+ <=> 7-Cyano-7-carbaguanine + 2 NADPH + 2 H+ (R07605, EC 1.7.1.13). Catalysed by 7-cyano-7-deazaguanine reductase: queF (QOZ81_000152).

Reaction sequence 5 (genes listed for only part of it):
1) Oxaloacetate + Acetyl-CoA <=> Citrate. Reaction R00351.
2) Citrate <=> Isocitrate. Citrate <=> cis-Aconitate + H2O (R01325, EC 4.2.1.3). Catalysed by aconitate hydratase 2 / 2-methylisocitrate dehydratase: acnB (QOZ81_000876). Then: Isocitrate <=> cis-Aconitate + H2O (R01900, EC 4.2.1.3). Catalysed by aconitate hydratase 2 / 2-methylisocitrate dehydratase: acnB. Alternatively: Citrate <=> Isocitrate (R01324, EC 4.2.1.3). Catalysed by aconitate hydratase 2 / 2-methylisocitrate dehydratase: acnB.
3) Isocitrate <=> 2-Oxoglutarate. Isocitrate + NADP+ <=> Oxalosuccinate + NADPH + H+ (R01899, EC 1.1.1.42). Catalysed by isocitrate dehydrogenase: QOZ81_001683. Then: Oxalosuccinate <=> 2-Oxoglutarate + CO2 (R00268, EC 1.1.1.42). Catalysed by isocitrate dehydrogenase: QOZ81_001683. Alternatively: Isocitrate + NADP+ <=> 2-Oxoglutarate + CO2 + NADPH + H+ (R00267, EC 1.1.1.42). Catalysed by isocitrate dehydrogenase: QOZ81_001683.

Reaction sequence 6 (genes listed for only part of it):
1) D-Fructose 6-phosphate <=> D-Glucosamine 6-phosphate. L-Glutamine + D-Fructose 6-phosphate <=> L-Glutamate + D-Glucosamine 6-phosphate (R00768, EC 2.6.1.16). Catalysed by glutamine---fructose-6-phosphate transaminase (isomerizing): glmS (QOZ81_000747).
2) D-Glucosamine 6-phosphate <=> alpha-D-Glucosamine 1-phosphate. Reaction R02060.
3) alpha-D-Glucosamine 1-phosphate <=> N-Acetyl-alpha-D-glucosamine 1-phosphate. Acetyl-CoA + alpha-D-Glucosamine 1-phosphate <=> CoA + N-Acetyl-alpha-D-glucosamine 1-phosphate (R05332, EC 2.3.1.157). Catalysed by bifunctional UDP-N-acetylglucosamine pyrophosphorylase / glucosamine-1-phosphate N-acetyltransferase: glmU (QOZ81_001736).
4) N-Acetyl-alpha-D-glucosamine 1-phosphate <=> UDP-N-acetyl-alpha-D-glucosamine. UTP + N-Acetyl-alpha-D-glucosamine 1-phosphate <=> Diphosphate + UDP-N-acetyl-alpha-D-glucosamine (R00416, EC 2.7.7.23). Catalysed by bifunctional UDP-N-acetylglucosamine pyrophosphorylase / glucosamine-1-phosphate N-acetyltransferase: glmU.
5) UDP-N-acetyl-alpha-D-glucosamine <=> UDP-N-acetyl-3-(1-carboxyvinyl)-D-glucosamine. Phosphoenolpyruvate + UDP-N-acetyl-alpha-D-glucosamine <=> UDP-N-acetyl-3-(1-carboxyvinyl)-D-glucosamine + Orthophosphate (R00660, EC 2.5.1.7). Catalysed by UDP-N-acetylglucosamine 1-carboxyvinyltransferase: murA (QOZ81_002757).
6) UDP-N-acetyl-3-(1-carboxyvinyl)-D-glucosamine <=> UDP-N-acetylmuramate. UDP-N-acetylmuramate + NAD+ <=> UDP-N-acetyl-3-(1-carboxyvinyl)-D-glucosamine + NADH + H+ (R03191, EC 1.3.1.98). Catalysed by UDP-N-acetylmuramate dehydrogenase: murB (QOZ81_002879). Alternatively: UDP-N-acetylmuramate + NADP+ <=> UDP-N-acetyl-3-(1-carboxyvinyl)-D-glucosamine + NADPH + H+ (R03192, EC 1.3.1.98). Catalysed by UDP-N-acetylmuramate dehydrogenase: murB.

Reaction sequence 7:
1) L-Aspartate <=> Iminoaspartate. L-Aspartate + Oxygen <=> Iminoaspartate + Hydrogen peroxide (R00481, EC 1.4.3.16). Catalysed by L-aspartate oxidase: nadB (QOZ81_001248).
2) Iminoaspartate <=> Quinolinate. Quinolinate + 2 H2O + Orthophosphate <=> Iminoaspartate + Glycerone phosphate (R04292, EC 2.5.1.72). Catalysed by quinolinate synthase: nadA (QOZ81_003120).
3) Quinolinate <=> Nicotinate D-ribonucleotide. Nicotinate D-ribonucleotide + Diphosphate + CO2 <=> Quinolinate + 5-Phospho-alpha-D-ribose 1-diphosphate (R03348, EC 2.4.2.19). Catalysed by nicotinate-nucleotide pyrophosphorylase (carboxylating): nadC (QOZ81_001858).
4) Nicotinate D-ribonucleotide <=> Deamino-NAD+. ATP + Nicotinate D-ribonucleotide <=> Diphosphate + Deamino-NAD+ (R03005, EC 2.7.7.18). Catalysed by nicotinate-nucleotide adenylyltransferase: nadD (QOZ81_003039).
5) Deamino-NAD+ <=> NAD+. ATP + Deamino-NAD+ + L-Glutamine + H2O <=> AMP + Diphosphate + NAD+ + L-Glutamate (R00257, EC 6.3.5.1). Catalysed by NAD+ synthase (glutamine-hydrolysing): nadE (QOZ81_002292).

Reaction sequence 8 (genes listed for only part of it):
1) Pyruvate + Thiamin diphosphate => 2-(alpha-Hydroxyethyl)thiamine diphosphate. Pyruvate + Thiamin diphosphate <=> 2-(alpha-Hydroxyethyl)thiamine diphosphate + CO2 (R00014, EC 2.2.1.6). Catalysed by acetolactate synthase I/II/III large subunit: ilvB; acetolactate synthase I/III small subunit: ilvN.
2) 2-(alpha-Hydroxyethyl)thiamine diphosphate + Enzyme N6-(lipoyl)lysine => [Dihydrolipoyllysine-residue acetyltransferase] S-acetyldihydrolipoyllysine + Thiamin diphosphate. Reaction R03270.
3) [Dihydrolipoyllysine-residue acetyltransferase] S-acetyldihydrolipoyllysine => Acetyl-CoA + Enzyme N6-(dihydrolipoyl)lysine. Reaction R02569.
Alternative to steps 1-3: Pyruvate <=> Acetyl-CoA. Pyruvate + CoA + NAD+ <=> Acetyl-CoA + CO2 + NADH + H+ (R00209, EC 1.2.1.104). Catalysed by dihydrolipoyl dehydrogenase: lpdA (QOZ81_003070). Alternatively: 2 Reduced ferredoxin + Acetyl-CoA + CO2 + 2 H+ <=> 2 Oxidized ferredoxin + Pyruvate + CoA (R01196, EC 1.2.7.1, 1.2.7.11). Catalysed by 2-oxoglutarate/2-oxoacid ferredoxin oxidoreductase subunit alpha: QOZ81_002386; pyruvate-ferredoxin/flavodoxin oxidoreductase: nifJ (QOZ81_000413). Alternatively: Pyruvate + CoA + Oxidized flavodoxin <=> Acetyl-CoA + CO2 + Reduced flavodoxin (R10866, EC 1.2.8.1). Catalysed by pyruvate-ferredoxin/flavodoxin oxidoreductase: nifJ.
4) Enzyme N6-(dihydrolipoyl)lysine <=> Enzyme N6-(lipoyl)lysine. Enzyme N6-(dihydrolipoyl)lysine + NAD+ <=> Enzyme N6-(lipoyl)lysine + NADH + H+ (R07618, EC 1.8.1.4). Catalysed by dihydrolipoyl dehydrogenase: lpdA.

Reaction sequence 9 (genes listed for only part of it):
1) D-Glucose 1-phosphate <=> UDP-glucose. UTP + D-Glucose 1-phosphate <=> Diphosphate + UDP-glucose (R00289, EC 2.7.7.9). Catalysed by UTP--glucose-1-phosphate uridylyltransferase: galU (QOZ81_003161).
2) UDP-glucose <=> Amylose. Reaction R00292.
3) From the substrate of step 1: D-Glucose 1-phosphate <=> ADP-glucose. ATP + D-Glucose 1-phosphate <=> Diphosphate + ADP-glucose (R00948, EC 2.7.7.27). Catalysed by glucose-1-phosphate adenylyltransferase: glgC (QOZ81_000971), glgC (QOZ81_002893).
4) ADP-glucose <=> Amylose. ADP-glucose + Amylose <=> ADP + Amylose (R02421, EC 2.4.1.21). Catalysed by starch synthase: glgA (QOZ81_002892).
5) Amylose <=> Starch (R02110, EC 2.4.1.18). Catalysed by 1,4-alpha-glucan branching enzyme: glgB (QOZ81_002887).

Reaction sequence 10:
1) Octanoyl-[acp] <=> [Lipoyl-carrier protein E2]-N6-octanoyl-L-lysine. Octanoyl-[acp] + Lipoyl-carrier protein E2 <=> [Lipoyl-carrier protein E2]-N6-octanoyl-L-lysine + Acyl-carrier protein (R12427, EC 2.3.1.181). Catalysed by lipoyl(octanoyl) transferase: lipB (QOZ81_001853).
2) [Lipoyl-carrier protein E2]-N6-octanoyl-L-lysine <=> Enzyme N6-(dihydrolipoyl)lysine. [Lipoyl-carrier protein E2]-N6-octanoyl-L-lysine + [Fe-S] cluster scaffold protein carrying a [4Fe-4S]2+ cluster + 2 S-Adenosyl-L-methionine + 2 Reduced [2Fe-2S] ferredoxin + 8 H+ <=> Enzyme N6-(dihydrolipoyl)lysine + [Fe-S] cluster scaffold protein + 2 Hydrogen sulfide + 4 Fe2+ + 2 L-Methionine + 2 5'-Deoxyadenosine + 2 Oxidized [2Fe-2S] ferredoxin (R12423, EC 2.8.1.8). Catalysed by lipoyl synthase: lipA (QOZ81_000010), lipA (QOZ81_001120).
3) From the substrate of step 1: Octanoyl-[acp] <=> [Glycine cleavage system H]-N6-octanoyl-L-lysine. Octanoyl-[acp] + Glycine cleavage system H <=> [Glycine cleavage system H]-N6-octanoyl-L-lysine + Acyl-carrier protein (R12428, EC 2.3.1.181). Catalysed by lipoyl(octanoyl) transferase: lipB.
4) [Glycine cleavage system H]-N6-octanoyl-L-lysine <=> Dihydrolipoylprotein. [Glycine cleavage system H]-N6-octanoyl-L-lysine + [Fe-S] cluster scaffold protein carrying a [4Fe-4S]2+ cluster + 2 S-Adenosyl-L-methionine + 2 Reduced [2Fe-2S] ferredoxin + 8 H+ <=> Dihydrolipoylprotein + [Fe-S] cluster scaffold protein + 2 Hydrogen sulfide + 4 Fe2+ + 2 L-Methionine + 2 5'-Deoxyadenosine + 2 Oxidized [2Fe-2S] ferredoxin (R12424, EC 2.8.1.8). Catalysed by lipoyl synthase: lipA.

Reaction sequence 11 (genes listed for only part of it):
1) Sedoheptulose 7-phosphate <=> D-glycero-beta-D-manno-Heptose 7-phosphate (R05645, EC 5.3.1.28). Catalysed by D-sedoheptulose 7-phosphate isomerase: gmhA (QOZ81_000323).
2) D-glycero-beta-D-manno-Heptose 7-phosphate <=> D-glycero-beta-D-manno-Heptose 1,7-bisphosphate. Reaction R05646.
3) D-glycero-beta-D-manno-Heptose 1,7-bisphosphate <=> D-glycero-beta-D-manno-Heptose 1-phosphate. Reaction R05647.
4) D-glycero-beta-D-manno-Heptose 1-phosphate <=> ADP-D-glycero-beta-D-manno-heptose. ATP + D-glycero-beta-D-manno-Heptose 1-phosphate <=> Diphosphate + ADP-D-glycero-beta-D-manno-heptose (R05644, EC 2.7.7.70). Catalysed by D-glycero-beta-D-manno-heptose 1-phosphate adenylyltransferase: rfaE2 (QOZ81_003118).
5) ADP-D-glycero-beta-D-manno-heptose <=> ADP-L-glycero-beta-D-manno-heptose (R05176, EC 5.1.3.20). Catalysed by ADP-L-glycero-D-manno-heptose 6-epimerase: rfaD (QOZ81_002397).

Reaction sequence 12 (genes listed for only part of it):
1) D-Fructose 6-phosphate + D-Glyceraldehyde 3-phosphate <=> D-Erythrose 4-phosphate + D-Xylulose 5-phosphate. Reaction R01067.
2) D-Erythrose 4-phosphate + D-Fructose 6-phosphate <=> Sedoheptulose 7-phosphate + D-Glyceraldehyde 3-phosphate. Sedoheptulose 7-phosphate + D-Glyceraldehyde 3-phosphate <=> D-Erythrose 4-phosphate + D-Fructose 6-phosphate (R08575, EC 2.2.1.2). Catalysed by transaldolase: fsa (QOZ81_000062).
3) Sedoheptulose 7-phosphate + D-Glyceraldehyde 3-phosphate <=> D-Ribose 5-phosphate + D-Xylulose 5-phosphate. Reaction R01641.
4) D-Xylulose 5-phosphate <=> D-Ribulose 5-phosphate. D-Ribulose 5-phosphate <=> D-Xylulose 5-phosphate (R01529, EC 5.1.3.1). Catalysed by ribulose-phosphate 3-epimerase: rpe (QOZ81_001936).
5) D-Ribulose 5-phosphate <=> D-Ribose 5-phosphate. D-Ribose 5-phosphate <=> D-Ribulose 5-phosphate (R01056, EC 5.3.1.6). Catalysed by ribose 5-phosphate isomerase B: QOZ81_000137.

Reaction sequence 13:
1) Phosphatidate <=> CDP-diacylglycerol. CTP + Phosphatidate <=> Diphosphate + CDP-diacylglycerol (R01799, EC 2.7.7.41). Catalysed by phosphatidate cytidylyltransferase: QOZ81_003284.
2) CDP-diacylglycerol <=> Phosphatidylserine. CDP-diacylglycerol + L-Serine <=> CMP + Phosphatidylserine (R01800, EC 2.7.8.8). Catalysed by CDP-diacylglycerol---serine O-phosphatidyltransferase: pssA (QOZ81_003166).
3) Phosphatidylserine <=> Phosphatidylethanolamine. Phosphatidylserine <=> Phosphatidylethanolamine + CO2 (R02055, EC 4.1.1.65). Catalysed by phosphatidylserine decarboxylase: asd (QOZ81_002279).

Reaction sequence 14:
1) Carbamoyl phosphate + L-Ornithine <=> L-Citrulline. Carbamoyl phosphate + L-Ornithine <=> Orthophosphate + L-Citrulline (R01398, EC 2.1.3.3). Catalysed by ornithine carbamoyltransferase: argF (QOZ81_000372).
2) L-Citrulline + L-Aspartate <=> N-(L-Arginino)succinate. ATP + L-Citrulline + L-Aspartate <=> AMP + Diphosphate + N-(L-Arginino)succinate (R01954, EC 6.3.4.5). Catalysed by argininosuccinate synthase: argG (QOZ81_003056).
3) N-(L-Arginino)succinate <=> L-Arginine + Fumarate. N-(L-Arginino)succinate <=> Fumarate + L-Arginine (R01086, EC 4.3.2.1). Catalysed by argininosuccinate lyase: argH (QOZ81_003055).

Reaction sequence 15 (genes listed for only part of it):
1) L-Ornithine <=> L-Glutamate 5-semialdehyde. L-Ornithine + 2-Oxoglutarate <=> L-Glutamate 5-semialdehyde + L-Glutamate (R00667, EC 2.6.1.13). Catalysed by ornithine--oxo-acid transaminase: rocD (QOZ81_000706).
2) L-Glutamate 5-semialdehyde <=> (S)-1-Pyrroline-5-carboxylate. L-Glutamate 5-semialdehyde <=> (S)-1-Pyrroline-5-carboxylate + H2O (R03314). Non-enzymatic.
3) (S)-1-Pyrroline-5-carboxylate <=> L-Proline. L-Proline + NAD+ <=> (S)-1-Pyrroline-5-carboxylate + NADH + H+ (R01248, EC 1.5.1.2). Catalysed by pyrroline-5-carboxylate reductase: proC (QOZ81_000561). Alternatively: L-Proline + NADP+ <=> (S)-1-Pyrroline-5-carboxylate + NADPH + H+ (R01251, EC 1.5.1.2). Catalysed by pyrroline-5-carboxylate reductase: proC.
4) L-Proline <=> (S)-1-Pyrroline-5-carboxylate. Reaction R01253.

Reaction sequence 16 (genes listed for only part of it):
1) IMP <=> N6-(1,2-Dicarboxyethyl)-AMP. Reaction R01135.
2) N6-(1,2-Dicarboxyethyl)-AMP <=> AMP. N6-(1,2-Dicarboxyethyl)-AMP <=> Fumarate + AMP (R01083, EC 4.3.2.2). Catalysed by adenylosuccinate lyase: purB (QOZ81_000007).
3) AMP => ADP. Reaction R00127 or R00333.
4) ADP <=> ATP. ATP + NDP <=> ADP + Nucleoside triphosphate (R00331, EC 2.7.4.6). Catalysed by nucleoside-diphosphate kinase: ndk (QOZ81_001421).

Reaction sequence 17 (genes listed for only part of it):
1) D-Ribulose 5-phosphate <=> D-Arabinose 5-phosphate. Reaction R01530.
2) D-Arabinose 5-phosphate <=> 3-Deoxy-D-manno-octulosonate 8-phosphate. 3-Deoxy-D-manno-octulosonate 8-phosphate + Orthophosphate <=> Phosphoenolpyruvate + D-Arabinose 5-phosphate + H2O (R03254, EC 2.5.1.55). Catalysed by 2-dehydro-3-deoxyphosphooctonate aldolase (KDO 8-P synthase): kdsA (QOZ81_000339).
3) 3-Deoxy-D-manno-octulosonate 8-phosphate <=> 3-Deoxy-D-manno-octulosonate. Reaction R03350.
4) 3-Deoxy-D-manno-octulosonate <=> CMP-3-deoxy-D-manno-octulosonate. CTP + 3-Deoxy-D-manno-octulosonate <=> Diphosphate + CMP-3-deoxy-D-manno-octulosonate (R03351, EC 2.7.7.38). Catalysed by 3-deoxy-manno-octulosonate cytidylyltransferase (CMP-KDO synthetase): kdsB (QOZ81_001649).

Reaction sequence 18:
1) Acetyl-CoA <=> Acetyl phosphate. Acetyl-CoA + Orthophosphate <=> CoA + Acetyl phosphate (R00230, EC 2.3.1.8). Catalysed by phosphate acetyltransferase: pta (QOZ81_001564).
2) Acetyl phosphate <=> Acetate. ATP + Acetate <=> ADP + Acetyl phosphate (R00315, EC 2.7.2.1). Catalysed by acetate kinase: QOZ81_001883.

Reaction sequence 19 (genes listed for only part of it):
1) 3-Methyl-2-oxobutanoic acid + Acetyl-CoA <=> alpha-Isopropylmalate. Reaction R01213.
2) alpha-Isopropylmalate => (2R,3S)-3-Isopropylmalate. alpha-Isopropylmalate <=> 2-Isopropylmaleate + H2O (R03968, EC 4.2.1.33). Catalysed by 3-isopropylmalate/(R)-2-methylmalate dehydratase large subunit: leuC (QOZ81_002086). Then: (2R,3S)-3-Isopropylmalate <=> 2-Isopropylmaleate + H2O (R04001, EC 4.2.1.33). Catalysed by 3-isopropylmalate/(R)-2-methylmalate dehydratase large subunit: leuC.
3) (2R,3S)-3-Isopropylmalate <=> 4-Methyl-2-oxopentanoate. Reaction R04426 then R01652.

Reaction sequence 20 (genes listed for only part of it):
1) D-Glucose 1-phosphate <=> dTDP-glucose. Reaction R02328.
2) dTDP-glucose <=> dTDP-4-oxo-6-deoxy-D-glucose. dTDP-glucose <=> dTDP-4-oxo-6-deoxy-D-glucose + H2O (R06513, EC 4.2.1.46). Catalysed by dTDP-glucose 4,6-dehydratase: rfbB (QOZ81_002940).
3) dTDP-4-oxo-6-deoxy-D-glucose <=> dTDP-4-dehydro-beta-L-rhamnose. Reaction R06514.
4) dTDP-4-dehydro-beta-L-rhamnose <=> dTDP-L-rhamnose. dTDP-L-rhamnose + NADP+ <=> dTDP-4-dehydro-beta-L-rhamnose + NADPH + H+ (R02777, EC 1.1.1.133). Catalysed by dTDP-4-dehydrorhamnose reductase: rfbD (QOZ81_002941).

Reaction sequence 21 (genes listed for only part of it):
1) 5-Phospho-alpha-D-ribose 1-diphosphate + L-Glutamine <=> 5-Phosphoribosylamine. 5-Phosphoribosylamine + Diphosphate + L-Glutamate <=> L-Glutamine + 5-Phospho-alpha-D-ribose 1-diphosphate + H2O (R01072, EC 2.4.2.14). Catalysed by amidophosphoribosyltransferase: purF (QOZ81_000719).
2) 5-Phosphoribosylamine <=> 5'-Phosphoribosylglycinamide. ATP + 5-Phosphoribosylamine + Glycine <=> ADP + Orthophosphate + 5'-Phosphoribosylglycinamide (R04144, EC 6.3.4.13). Catalysed by phosphoribosylamine---glycine ligase: purD (QOZ81_001326).
3) 5'-Phosphoribosylglycinamide <=> 5'-Phosphoribosyl-N-formylglycinamide. Formate + ATP + 5'-Phosphoribosylglycinamide <=> ADP + Orthophosphate + 5'-Phosphoribosyl-N-formylglycinamide (R06974, EC 6.3.1.21). Catalysed by phosphoribosylglycinamide formyltransferase 2: purT (QOZ81_001296).
4) 5'-Phosphoribosyl-N-formylglycinamide <=> 2-(Formamido)-N1-(5'-phosphoribosyl)acetamidine. ATP + 5'-Phosphoribosyl-N-formylglycinamide + L-Glutamine + H2O <=> ADP + Orthophosphate + 2-(Formamido)-N1-(5'-phosphoribosyl)acetamidine + L-Glutamate (R04463, EC 6.3.5.3). Catalysed by phosphoribosylformylglycinamidine synthase subunit PurS: purS (QOZ81_001039); phosphoribosylformylglycinamidine synthase subunit PurQ / glutaminase: purQ (QOZ81_001038); phosphoribosylformylglycinamidine synthase subunit PurL: purL (QOZ81_001028).
5) 2-(Formamido)-N1-(5'-phosphoribosyl)acetamidine <=> Aminoimidazole ribotide. ATP + 2-(Formamido)-N1-(5'-phosphoribosyl)acetamidine <=> ADP + Orthophosphate + Aminoimidazole ribotide (R04208, EC 6.3.3.1). Catalysed by phosphoribosylformylglycinamidine cyclo-ligase: purM (QOZ81_002974).
6) Aminoimidazole ribotide <=> 5-Carboxyamino-1-(5-phospho-D-ribosyl)imidazole. Reaction R07404.
7) 5-Carboxyamino-1-(5-phospho-D-ribosyl)imidazole <=> 1-(5-Phospho-D-ribosyl)-5-amino-4-imidazolecarboxylate (R07405, EC 5.4.99.18). Catalysed by 5-(carboxyamino)imidazole ribonucleotide mutase: purE (QOZ81_001400).
8) 1-(5-Phospho-D-ribosyl)-5-amino-4-imidazolecarboxylate <=> 1-(5'-Phosphoribosyl)-5-amino-4-(N-succinocarboxamide)-imidazole. Reaction R04591.
9) 1-(5'-Phosphoribosyl)-5-amino-4-(N-succinocarboxamide)-imidazole <=> 1-(5'-Phosphoribosyl)-5-amino-4-imidazolecarboxamide. 1-(5'-Phosphoribosyl)-5-amino-4-(N-succinocarboxamide)-imidazole <=> Fumarate + 1-(5'-Phosphoribosyl)-5-amino-4-imidazolecarboxamide (R04559, EC 4.3.2.2). Catalysed by adenylosuccinate lyase: purB.
10) 1-(5'-Phosphoribosyl)-5-amino-4-imidazolecarboxamide <=> 1-(5'-Phosphoribosyl)-5-formamido-4-imidazolecarboxamide. 10-Formyltetrahydrofolate + 1-(5'-Phosphoribosyl)-5-amino-4-imidazolecarboxamide <=> Tetrahydrofolate + 1-(5'-Phosphoribosyl)-5-formamido-4-imidazolecarboxamide (R04560, EC 2.1.2.3). Catalysed by phosphoribosylaminoimidazolecarboxamide formyltransferase / IMP cyclohydrolase: purH (QOZ81_003136).
11) 1-(5'-Phosphoribosyl)-5-formamido-4-imidazolecarboxamide <=> IMP. IMP + H2O <=> 1-(5'-Phosphoribosyl)-5-formamido-4-imidazolecarboxamide (R01127, EC 3.5.4.10). Catalysed by phosphoribosylaminoimidazolecarboxamide formyltransferase / IMP cyclohydrolase: purH.

Reaction sequence 22 (genes listed for only part of it):
1) Acetyl-CoA <=> Pyruvate. Reaction R01196 (QOZ81_002386, nifJ), as in the alternative to steps 1-3 of reaction sequence 8. Alternatively: Reaction R10866 (nifJ), as in the alternative to steps 1-3 of reaction sequence 8.
2) Pyruvate <=> Phosphoenolpyruvate. ATP + Pyruvate + Orthophosphate <=> AMP + Phosphoenolpyruvate + Diphosphate (R00206, EC 2.7.9.1). Catalysed by pyruvate, orthophosphate dikinase: ppdK (QOZ81_001168).
3) Phosphoenolpyruvate <=> Oxaloacetate. Orthophosphate + Oxaloacetate <=> H2O + Phosphoenolpyruvate + CO2 (R00345, EC 4.1.1.31). Catalysed by phosphoenolpyruvate carboxylase: ppc (QOZ81_001312).
4) Oxaloacetate <=> (S)-Malate. Reaction R00342.
5) (S)-Malate <=> Fumarate. Reaction R01082.
6) Fumarate <=> Succinate. Reaction R02164 or R00402.
7) Succinate <=> Succinyl-CoA. ATP + Succinate + CoA <=> ADP + Orthophosphate + Succinyl-CoA (R00405, EC 6.2.1.5). Catalysed by succinyl-CoA synthetase alpha subunit: sucD (QOZ81_001756); succinyl-CoA synthetase beta subunit: sucC (QOZ81_001757).
8) Succinyl-CoA <=> 2-Oxoglutarate. 2 Reduced ferredoxin + Succinyl-CoA + CO2 + 2 H+ <=> 2 Oxidized ferredoxin + 2-Oxoglutarate + CoA (R01197, EC 1.2.7.11, 1.2.7.3). Catalysed by 2-oxoglutarate/2-oxoacid ferredoxin oxidoreductase subunit alpha: QOZ81_002386.
9) 2-Oxoglutarate <=> Isocitrate. Reaction R00267 (QOZ81_001683), as in step 3 of reaction sequence 5.
10) Isocitrate <=> cis-Aconitate. Reaction R01900 (acnB), as in step 2 of reaction sequence 5.
11) cis-Aconitate <=> Citrate. Reaction R01325 (acnB), as in step 2 of reaction sequence 5.
12) Citrate <=> (3S)-Citryl-CoA. Reaction R01322.
13) (3S)-Citryl-CoA <=> Oxaloacetate + Acetyl-CoA. Reaction R00354.

Reaction sequence 23 (genes listed for only part of it):
1) CO2 + D-Ribulose 1,5-bisphosphate <=> 3-Phospho-D-glycerate. Reaction R00024.
2) 3-Phospho-D-glycerate <=> 3-Phospho-D-glyceroyl phosphate. Reaction R01512.
3) 3-Phospho-D-glyceroyl phosphate <=> D-Glyceraldehyde 3-phosphate. Reaction R01061 (QOZ81_001851), as in step 6 of reaction sequence 3.
4) D-Glyceraldehyde 3-phosphate <=> Glycerone phosphate. Reaction R01015 (tpiA), as in step 5 of reaction sequence 3.
5) D-Glyceraldehyde 3-phosphate + Glycerone phosphate <=> D-Fructose 1,6-bisphosphate. Reaction R01068 (fbaA), as in step 4 of reaction sequence 3.
6) D-Fructose 1,6-bisphosphate <=> D-Fructose 6-phosphate. D-Fructose 1,6-bisphosphate + H2O <=> D-Fructose 6-phosphate + Orthophosphate (R00762, EC 3.1.3.11). Catalysed by fructose-1,6-bisphosphatase II / sedoheptulose-1,7-bisphosphatase: glpX (QOZ81_001072).
7) D-Fructose 6-phosphate + D-Glyceraldehyde 3-phosphate <=> D-Erythrose 4-phosphate + D-Xylulose 5-phosphate. Reaction R01067.
8) D-Erythrose 4-phosphate + Glycerone phosphate <=> Sedoheptulose 1,7-bisphosphate. Sedoheptulose 1,7-bisphosphate <=> Glycerone phosphate + D-Erythrose 4-phosphate (R01829, EC 4.1.2.13). Catalysed by fructose-bisphosphate aldolase, class II: fbaA.
9) From the product of step 7: D-Erythrose 4-phosphate + D-Fructose 6-phosphate <=> Sedoheptulose 7-phosphate + D-Glyceraldehyde 3-phosphate. Reaction R08575 (fsa), as in step 2 of reaction sequence 12.
10) From the product of step 8: Sedoheptulose 1,7-bisphosphate <=> Sedoheptulose 7-phosphate. Sedoheptulose 1,7-bisphosphate + H2O <=> Sedoheptulose 7-phosphate + Orthophosphate (R01845, EC 3.1.3.11, 3.1.3.37). Catalysed by fructose-1,6-bisphosphatase II / sedoheptulose-1,7-bisphosphatase: glpX.
11) Sedoheptulose 7-phosphate + D-Glyceraldehyde 3-phosphate <=> D-Ribose 5-phosphate + D-Xylulose 5-phosphate. Reaction R01641.
12) D-Ribose 5-phosphate <=> D-Ribulose 5-phosphate. Reaction R01056 (QOZ81_000137), as in step 5 of reaction sequence 12.
13) From the product of step 11: D-Xylulose 5-phosphate <=> D-Ribulose 5-phosphate. Reaction R01529 (rpe), as in step 4 of reaction sequence 12.
14) D-Ribulose 5-phosphate <=> D-Ribulose 1,5-bisphosphate. Reaction R01523.

Reaction sequence 24:
1) 5-Phospho-alpha-D-ribose 1-diphosphate <=> 1-(5-Phospho-D-ribosyl)-ATP. 1-(5-Phospho-D-ribosyl)-ATP + Diphosphate <=> ATP + 5-Phospho-alpha-D-ribose 1-diphosphate (R01071, EC 2.4.2.17). Catalysed by ATP phosphoribosyltransferase: hisG (QOZ81_001913).

This pathway is Metabolic pathways - Geothrix sp. L227-G1.
KEGG pathway get01100
Class: Pathway map
